One subsystem of AGORA2 Achromobacter xylosoxidans NBRC 15126, a genome-scale metabolic model of Achromobacter xylosoxidans NBRC 15126, version 2.01: 13 reactions and 13 genes.

reaction | equation | compartment | EC | gene rule | PMID
3,4-Dihydroxy-2-butanone-4-phosphate synthase | D-ribulose 5-phosphate(2-) -> 3,4-dihydroxy-2-butanone 4-phosphate + Formate + H+ | cytosol | 4.1.99.12 | g.208127.CDS.5253 and (g.208127.CDS.414 or g.208127.CDS.5253) | -
riboflavin synthase | 4-(1-D-Ribitylamino)-5-aminouracil + 3,4-dihydroxy-2-butanone 4-phosphate -> 6,7-Dimethyl-8-(1-D-ribityl)lumazine + 2 H2O + phosphate | cytosol | 2.5.1.9 | g.208127.CDS.5295 | -
riboflavin synthase | 2 6,7-Dimethyl-8-(1-D-ribityl)lumazine -> 4-(1-D-Ribitylamino)-5-aminouracil + Riboflavin | cytosol | 2.5.1.9 | g.208127.CDS.1985 | -
Riboflavin Kinase | ATP + Riboflavin -> ADP + FMN + H+ | cytosol | 2.7.1.26 | g.208127.CDS.3068 and g.208127.CDS.3068 | -
FMN Adenylyltransferase | ATP + FMN + H+ -> FAD + Diphosphate | cytosol | 2.7.7.2 | g.208127.CDS.3068 and g.208127.CDS.3068 | -
FMN reductase | FMN + H+ + NADH -> Reduced FMN + NAD+ | cytosol | 1.5.1.29 | g.208127.CDS.663 or g.208127.CDS.3279 | -
Ferroxidase | 4 Fe2+ + 4 H+ + O2 -> 4 Fe3+ + 2 H2O | cytosol | 1.16.3.1 | g.208127.CDS.3376 or g.208127.CDS.2131 | -
GTP cyclohydrolase II | GTP + 3 H2O -> 2,5-Diamino-6-hydroxy-4-(5-phosphoribosylamino)-pyrimidine + Formate + 2 H+ + Diphosphate | cytosol | 3.5.4.25 | g.208127.CDS.5253 | -
diaminohydroxyphosphoribosylaminopyrimidine deaminase | 2,5-Diamino-6-hydroxy-4-(5-phosphoribosylamino)-pyrimidine + H2O + H+ -> 5-Amino-6-(5-phosphoribosylamino)uracil + Ammonium | cytosol | 3.5.4.26 | g.208127.CDS.731 and g.208127.CDS.731 | -
5-amino-6-(5-phosphoribosylamino)uracil reductase | 5-Amino-6-(5-phosphoribosylamino)uracil + H+ + NADPH -> 5-Amino-6-(5-phosphoribitylamino)uracil + NADP+ | cytosol | 1.1.1.193 | g.208127.CDS.731 or g.208127.CDS.731 | -
pyrimidine phosphatase | 5-Amino-6-(5-phosphoribitylamino)uracil + H2O -> 4-(1-D-Ribitylamino)-5-aminouracil + phosphate | cytosol | 3.1.3.- | - | -
GTP diphosphokinase | ATP + GTP -> AMP + Guanosine 3-diphosphate 5-triphosphate + H+ | cytosol | 2.7.6.5 | g.208127.CDS.1087 or g.208127.CDS.2380 | -
5-Nucleotidase (dTMP) | H2O + NMN -> phosphate + N-Ribosylnicotinamide | cytosol | 3.1.3.35, 3.1.3.5, 3.1.3.89 | g.208127.CDS.268 | -

Genes: g.208127.CDS.731, g.208127.CDS.5253, g.208127.CDS.414, g.208127.CDS.3376, g.208127.CDS.2131, g.208127.CDS.3068, g.208127.CDS.663, g.208127.CDS.3279, g.208127.CDS.1087, g.208127.CDS.2380, g.208127.CDS.268, g.208127.CDS.5295, g.208127.CDS.1985

Subsystem: Vitamin B2 metabolism